One subsystem of Path2Models BMID000000142604, a genome-scale metabolic model of Halobacillus halophilus (strain ATCC 35676 / DSM 2266 / JCM 20832 / NBRC 102448/ NCIMB 2269): 26 reactions and 26 genes.
The model assigns no subsystems; reactions are grouped by the KEGG pathway of their KEGG reaction, so a group may be only a fragment of its pathway. Arrows are two-way because the pipeline did not curate directions.

reaction | equation | compartment | EC | gene rule | PMID
alpha-D-Glucose 6-phosphate ketol-isomerase | beta-D-fructofuranose 6-phosphate(2-) ⇌ alpha-D-glucose 6-phosphate(2-) | intracellular | 5.3.1.9 | HBHAL_3883 | -
alpha-D-Glucose 1-phosphate 1,6-phosphomutase | alpha-D-glucose 6-phosphate(2-) ⇌ alpha-D-glucose 1-phosphate(2-) | intracellular | 5.4.2.10, 5.4.2.2, 5.4.2.5, 5.4.2.6, 5.4.2.8 | HBHAL_4494 | -
UTP:alpha-D-glucose-1-phosphate uridylyltransferase | H(+) + diphosphate(3-) + UDP-D-glucose(2-) ⇌ H(+) + UTP (3-) + alpha-D-glucose 1-phosphate(2-) | intracellular | 2.7.7.9 | HBHAL_4069 or HBHAL_4180 | -
ATP:alpha-D-glucose-1-phosphate adenylyltransferase | H(+) + ATP + alpha-D-glucose 1-phosphate(2-) ⇌ diphosphate(3-) + ADP-D-glucose | intracellular | 2.7.7.27 | HBHAL_4991 or HBHAL_4992 | -
ADP-glucose:1,4-alpha-D-glucan 4-alpha-D-glucosyltransferase | linear maltodextrin + ADP ⇌ ADP-D-glucose + linear maltodextrin | intracellular | 2.4.1.21 | HBHAL_4990 | -
1,4-alpha-D-Glucan:1,4-alpha-D-glucan 6-alpha-D-(1,4-alpha-D-glucano)-transferase | linear maltodextrin ⇌ starch | intracellular | 2.4.1.18 | HBHAL_4993 | -
1,4-alpha-D-Glucan:orthophosphate alpha-D-glucosyltransferase | linear maltodextrin + alpha-D-glucose 1-phosphate(2-) ⇌ starch + phosphate | intracellular | 2.4.1.1 | HBHAL_4989 | -
1,4-alpha-D-Glucan glucohydrolase | starch + H2O ⇌ starch + alpha-D-glucose | intracellular | 3.2.1.10, 3.2.1.3 | HBHAL_2478 or HBHAL_4171 | -
ATP:alpha-D-glucose 6-phosphotransferase | H(+) + alpha-D-glucose 6-phosphate(2-) + ADP ⇌ ATP + alpha-D-glucose | intracellular | 2.7.1.1, 2.7.1.2 | HBHAL_3519 or HBHAL_4542 | -
sucrose alpha-glucohydrolase | sucrose + H2O ⇌ beta-D-fructofuranose + alpha-D-glucose | intracellular | 3.2.1.20, 3.2.1.21, 3.2.1.22, 3.2.1.26, 3.2.1.48 | HBHAL_4740 or HBHAL_2253 or HBHAL_4782 | -
D-Glucoside glucohydrolase | H2O + D-glucoside ⇌ a primary alcohol + alpha-D-glucose | intracellular | 3.2.1.21 | HBHAL_4213 | -
maltose glucohydrolase | maltose + H2O ⇌ 2 alpha-D-glucose | intracellular | 3.2.1.20 | HBHAL_4740 | -
Isomaltose 6-alpha-D-glucanohydrolase | H2O + isomaltose ⇌ D-glucopyranose + alpha-D-glucose | intracellular | 3.2.1.10, 3.2.1.21 | HBHAL_2478 or HBHAL_4171 | -
alpha-D-Glucose 6-phosphate phosphohydrolase | H2O + alpha-D-glucose 6-phosphate(2-) ⇌ phosphate + alpha-D-glucose | intracellular | 3.1.3.9 | HBHAL_3519 or HBHAL_4542 | -
alpha,alpha-Trehalose-6-phosphate phosphoglucohydrolase | H2O + alpha,alpha-trehalose 6-phosphate(2-) ⇌ D-glucopyranose + beta-D-glucose 6-phosphate(2-) | intracellular | 3.2.1.122, 3.2.1.93 | HBHAL_1471 or HBHAL_4835 | -
Maltose-6'-phosphate 6-phosphoglucohydrolase | H2O + maltose 6'-phosphate(2-) ⇌ D-glucopyranose + beta-D-glucose 6-phosphate(2-) | intracellular | 3.2.1.122 | HBHAL_1471 | -
1,4-alpha-D-Glucan:1,4-alpha-D-glucan 4-alpha-D-glycosyltransferase | maltose ⇌ D-glucopyranose + linear maltodextrin | intracellular | 2.4.1.25 | HBHAL_4740 | -
ATP:D-fructose 6-phosphotransferase | H(+) + ADP + beta-D-fructofuranose 6-phosphate(2-) ⇌ beta-D-fructofuranose + ATP | intracellular | 2.7.1.1, 2.7.1.4 | HBHAL_4783 | -
Sucrose 6-phosphate fructohydrolase | H2O + Sucrose 6-phosphate ⇌ beta-D-fructofuranose + alpha-D-glucose 6-phosphate(2-) | intracellular | 3.2.1.26, 3.2.1.- | HBHAL_2253 or HBHAL_4782 | -
protein-Npi-phospho-L-histidine:sugar phosphotransferase | 2 H(+) + Sucrose 6-phosphate + Protein histidine ⇌ sucrose + Protein N(pi)-phospho-L-histidine | intracellular | 2.7.1.69 | HBHAL_2252 or HBHAL_4496 | -
R02780 | 2 H(+) + alpha,alpha-trehalose 6-phosphate(2-) + Protein histidine ⇌ alpha,alpha-trehalose + Protein N(pi)-phospho-L-histidine | intracellular | 2.7.1.69 | HBHAL_4784 or HBHAL_4836 | -
Protein-N(pai)-phosphohistidine:sugar N(pai)-phosphotransferase | 2 H(+) + maltose 6'-phosphate(2-) + Protein histidine ⇌ maltose + Protein N(pi)-phospho-L-histidine | intracellular | 2.7.1.69 | HBHAL_4784 | -
1,4-beta-D-Glucan glucohydrolase | H2O + Cellulose ⇌ beta-D-glucose + Cellulose | intracellular | 3.2.1.21 | HBHAL_4213 | -
cellobiose glucohydrolase | H2O + cellobiose ⇌ 2 beta-D-glucose | intracellular | 3.2.1.21 | HBHAL_4213 | -
1,4-(1,3;1,4)-beta-D-Glucan 4-glucanohydrolase | H2O + Cellulose ⇌ cellobiose + Cellulose | intracellular | 3.2.1.4, 3.2.1.91 | HBHAL_3879 | -
D-xylose xylohydrolase | H2O + 1,4-beta-D-Xylan ⇌ D-xylose + 1,4-beta-D-Xylan | intracellular | 3.2.1.37 | HBHAL_1950 | -

Subsystem: Starch and sucrose metabolism